Transport in an organism or community that the file does not name
Subsystem of W_La_Ca_iIA409_20Z (mkulyashov/20ZR_CS_GSM_model_mSystems), a genome-scale metabolic model of an organism or community that the file does not name. It holds 34 reactions and 71 genes.
The model file names no subsystems; reactions are grouped by the subsystem or pathway that their identifiers have in BiGG, VMH, KEGG or MetaCyc, so a group may be only a fragment of its pathway.

- methanol [extracellular space] → methanol [periplasm]. meoh transport from e to p, no gene assigned.
- Ca+2 [periplasm] + cytochrome cL [periplasm] + methanol [periplasm] → Ca+2 [cytosol] + Reduced cytochrome cL [periplasm] + formaldehyde [periplasm] + 2 H+ [cytosol]. methanol dehydrogenase (cytochrome cL-mxaF), encoded by G_MEALZ_3445 [MEALZ_3445] and G_MEALZ_3446 [MEALZ_3446] and G_MEALZ_3447 [MEALZ_3447] and G_MEALZ_3448 [MEALZ_3448].
- Ca+2 [cytosol] → Ca+2 [periplasm]. Ca2 transport via diffusion (periplasm to cell), encoded by G_MEALZ_2422 [MEALZ_2422] or G_MEALZ_2573 [MEALZ_2573].
- formaldehyde [periplasm] → formaldehyde [cytosol]. fald transport from p to c, no gene assigned.
- cytochrome cL [periplasm] + formaldehyde [periplasm] → Reduced cytochrome cL [periplasm] + for [periplasm] + 2 H+ [cytosol]. methanol dehydrogenase (xoxF), encoded by G_MEALZ_3497 [MEALZ_3497]. Closed in the default model.
- for [periplasm] → formate [cytosol]. for transport from p to c, no gene assigned.
- formate [cytosol] + NAD+ [cytosol] + Tungstate [periplasm] → CO2 [cytosol] + NADH [cytosol] + Tungstate [cytosol]. Tungsten dependent formate dehydrogenase, encoded by (G_MEALZ_0215 [MEALZ_0215] and G_MEALZ_0216 [MEALZ_0216] and G_MEALZ_0217 [MEALZ_0217]) or (G_MEALZ_1882 [MEALZ_1882] and G_MEALZ_1883 [MEALZ_1883]).
- cytochrome cL [periplasm] + Lanthanum+3 [periplasm] + methanol [periplasm] → Reduced cytochrome cL [periplasm] + formaldehyde [periplasm] + 2 H+ [cytosol] + Lanthanum+3 [cytosol]. methanol dehydrogenase (xoxF), encoded by G_MEALZ_3497 [MEALZ_3497].
- methane [extracellular space] → methane [periplasm]. ch4 transport from e to p, no gene assigned.
- methane [periplasm] + a reduced electron acceptor [periplasm] + 2 H+ [cytosol] + oxygen [periplasm] → an oxidized electron acceptor [periplasm] + H2O [periplasm] + methanol [periplasm]. particulate methane monooxygenase, encoded by G_MEALZ_0514 [MEALZ_0514] and G_MEALZ_0515 [MEALZ_0515] and G_MEALZ_0516 [MEALZ_0516].
- ethanol [periplasm] + an oxidized electron acceptor [periplasm] → acetaldehyde [periplasm] + a reduced electron acceptor [periplasm] + 2 H+ [cytosol]. ethanol dehydrogenase, encoded by G_MEALZ_1375 [MEALZ_1375].
- acetaldehyde [periplasm] → acetaldehyde [cytosol]. acald  transport from p to c, no gene assigned.
- acetaldehyde [cytosol] + H2O [periplasm] + NAD+ [cytosol] → acetate [cytosol] + 2 H+ [cytosol] + NADH [cytosol]. aldehyde dehydrogenase, encoded by G_MEALZ_1576 [MEALZ_1576].
- ethane [periplasm] + a reduced electron acceptor [periplasm] + 2 H+ [cytosol] + oxygen [periplasm] → ethanol [periplasm] + an oxidized electron acceptor [periplasm] + H2O [periplasm]. particulate methane monooxygenase for c2h6, encoded by G_MEALZ_0514 [MEALZ_0514] and G_MEALZ_0515 [MEALZ_0515] and G_MEALZ_0516 [MEALZ_0516].
- oxygen [extracellular space] → oxygen [periplasm]. o2 transport from e to p, no gene assigned.
- H2O [periplasm] ⇌ H2O [extracellular space]. h2o transport from p to e, no gene assigned.
- oxygen [extracellular space] ⇌ oxygen [cytosol]. o2 transport from e to c, no gene assigned.
- H2O [cytosol] ⇌ H2O [periplasm]. h2o transport from c to p, no gene assigned.
- ethane [extracellular space] → ethane [periplasm]. c2h6 transport from e to p, no gene assigned.
- Reduced cytochrome oxidase [periplasm] + 2 H+ [cytosol] + 0.5 oxygen [cytosol] → cytochrome oxidase [periplasm] + H2O [cytosol]. cytochrome-c oxidase, encoded by (G_MEALZ_1292 [MEALZ_1292] and G_MEALZ_1293 [MEALZ_1293] and G_MEALZ_1294 [MEALZ_1294] and G_MEALZ_1295 [MEALZ_1295]) or (G_MEALZ_2312 [MEALZ_2312] and G_MEALZ_2315 [MEALZ_2315] and G_MEALZ_2316 [MEALZ_2316]) or (G_MEALZ_1168 [MEALZ_1168] and G_MEALZ_1169 [MEALZ_1169] and G_MEALZ_1170 [MEALZ_1170] and G_MEALZ_1171 [MEALZ_1171] and G_MEALZ_1172 [MEALZ_1172] and G_MEALZ_1173 [MEALZ_1173]).
- H+ [cytosol] + NADH [cytosol] + ubiquinone [periplasm] → 0.4 proton motive force entity [periplasm] + NAD+ [cytosol] + ubiquinol [periplasm]. nadh-ubiquinone reductase, encoded by G_MEALZ_0375 [MEALZ_0375] or G_MEALZ_1287 [MEALZ_1287] or (G_MEALZ_1306 [MEALZ_1306] and G_MEALZ_3726 [MEALZ_3726]) or (G_MEALZ_2228 [MEALZ_2228] and G_MEALZ_2234 [MEALZ_2234]).
- proton motive force entity [periplasm] + 3 ADP [cytosol] + 3 phosphate [cytosol] → 3 ATP [cytosol] + H2O [cytosol]. proton motive force, encoded by (G_MEALZ_0328 [MEALZ_0328] and G_MEALZ_0329 [MEALZ_0329] and G_MEALZ_0330 [MEALZ_0330] and G_MEALZ_0331 [MEALZ_0331] and G_MEALZ_0332 [MEALZ_0332] and G_MEALZ_0335 [MEALZ_0335] and G_MEALZ_0336 [MEALZ_0336]) or G_MEALZ_0910 [MEALZ_0910] or (G_MEALZ_1651 [MEALZ_1651] and G_MEALZ_1652 [MEALZ_1652] and G_MEALZ_1653 [MEALZ_1653] and G_MEALZ_1654 [MEALZ_1654] and G_MEALZ_1655 [MEALZ_1655] and G_MEALZ_1657 [MEALZ_1657]) or (G_MEALZ_3735 [MEALZ_3735] and G_MEALZ_3737 [MEALZ_3737] and G_MEALZ_3739 [MEALZ_3739] and G_MEALZ_3740 [MEALZ_3740] and G_MEALZ_3742 [MEALZ_3742] and G_MEALZ_3743 [MEALZ_3743]).
- 2 H+ [cytosol] + 0.5 oxygen [periplasm] + ubiquinol [periplasm] + ubuiqinol oxidase [periplasm] → 0.4 proton motive force entity [periplasm] + H2O [cytosol] + ubiquinone [periplasm] + Reduced ubuiqinol oxidase [periplasm]. ubiquinol to ubiquinol oxidase, encoded by G_MEALZ_0274 [MEALZ_0274] and G_MEALZ_0275 [MEALZ_0275].
- ATP [cytosol] + H2O [cytosol] + phosphate [extracellular space] → ADP [cytosol] + H+ [cytosol] + 2 phosphate [cytosol]. phosphate abc transporter, encoded by G_MEALZ_1341 [MEALZ_1341] or G_MEALZ_1864 [MEALZ_1864].
- ATP [cytosol] + H2O [cytosol] + sulfate [extracellular space] → ADP [cytosol] + H+ [cytosol] + phosphate [cytosol] + sulfate [cytosol]. sulfate transport via abc system (EC 3.6.3.25), encoded by (G_MEALZ_0251 [MEALZ_0251] and G_MEALZ_0252 [MEALZ_0252] and G_MEALZ_0253 [MEALZ_0253]) or (G_MEALZ_1966 [MEALZ_1966] and G_MEALZ_1967 [MEALZ_1967] and G_MEALZ_1968 [MEALZ_1968]) or G_MEALZ_1329 [MEALZ_1329] or G_MEALZ_3256 [MEALZ_3256].
- ATP [cytosol] + Fe2+ [extracellular space] + H2O [cytosol] → ADP [cytosol] + Fe2+ [cytosol] + H+ [cytosol] + phosphate [cytosol]. fe2 transport from e to c, encoded by G_MEALZ_2422 [MEALZ_2422].
- ATP [cytosol] + H2O [cytosol] + Mg2+ [extracellular space] → ADP [cytosol] + H+ [cytosol] + Mg2+ [cytosol] + phosphate [cytosol]. mg2 transport from e to c, encoded by G_MEALZ_2422 [MEALZ_2422].
- ATP [cytosol] + copper [extracellular space] + H2O [cytosol] → ADP [cytosol] + copper [cytosol] + H+ [cytosol] + phosphate [cytosol]. cu2 transport from e to c, encoded by G_MEALZ_3945 [MEALZ_3945].
- ATP [cytosol] + H2O [cytosol] + nitrate [extracellular space] → ADP [cytosol] + H+ [cytosol] + nitrate [cytosol] + phosphate [cytosol]. no3 transport from e to c, encoded by G_MEALZ_1135 [MEALZ_1135] or G_MEALZ_2284 [MEALZ_2284].
- ATP [cytosol] + H2O [cytosol] + Tungstate [extracellular space] → ADP [cytosol] + H+ [cytosol] + phosphate [cytosol] + Tungstate [periplasm]. Tungstate transport via ABC system (exchange to periplasm), no gene assigned.
- Tungstate [periplasm] → Tungstate [cytosol]. Tungstate transport via diffusion (periplasm to cell), no gene assigned. Closed in the default model.
- ATP [cytosol] + H2O [cytosol] + Lanthanum+3 [extracellular space] → ADP [cytosol] + H+ [cytosol] + Lanthanum+3 [periplasm] + phosphate [cytosol]. Lanthanum transport via ABC system (exchange to periplasm), no gene assigned.
- Lanthanum+3 [periplasm] → Lanthanum+3 [cytosol]. Lanthanum transport via diffusion (periplasm to cell), no gene assigned. Closed in the default model.
- ATP [cytosol] + Ca+2 [extracellular space] + H2O [cytosol] → ADP [cytosol] + Ca+2 [periplasm] + H+ [cytosol] + phosphate [cytosol]. Ca2  transport via ABC system (exchange to periplasm), encoded by G_MEALZ_2422 [MEALZ_2422] or G_MEALZ_2573 [MEALZ_2573].

Genes: G_MEALZ_0514, G_MEALZ_0515, G_MEALZ_0516, G_MEALZ_1375, G_MEALZ_3445, G_MEALZ_3446, G_MEALZ_3447, G_MEALZ_3448, G_MEALZ_1292, G_MEALZ_1293, G_MEALZ_1294, G_MEALZ_1295, G_MEALZ_2312, G_MEALZ_2315, G_MEALZ_2316, G_MEALZ_1168, G_MEALZ_1169, G_MEALZ_1170, G_MEALZ_1171, G_MEALZ_1172, G_MEALZ_1173, G_MEALZ_0328, G_MEALZ_0329, G_MEALZ_0330, G_MEALZ_0331, G_MEALZ_0332, G_MEALZ_0335, G_MEALZ_0336, G_MEALZ_0910, G_MEALZ_1651, G_MEALZ_1652, G_MEALZ_1653, G_MEALZ_1654, G_MEALZ_1655, G_MEALZ_1657, G_MEALZ_3735, G_MEALZ_3737, G_MEALZ_3739, G_MEALZ_3740, G_MEALZ_3742, G_MEALZ_3743, G_MEALZ_0375, G_MEALZ_1287, G_MEALZ_1306, G_MEALZ_3726, G_MEALZ_2228, G_MEALZ_2234, G_MEALZ_0274, G_MEALZ_0275, G_MEALZ_1576, G_MEALZ_1341, G_MEALZ_1864, G_MEALZ_0251, G_MEALZ_0252, G_MEALZ_0253, G_MEALZ_1966, G_MEALZ_1967, G_MEALZ_1968, G_MEALZ_1329, G_MEALZ_3256, G_MEALZ_2422, G_MEALZ_3945, G_MEALZ_1135, G_MEALZ_2284, G_MEALZ_2573, G_MEALZ_0215, G_MEALZ_0216, G_MEALZ_0217, G_MEALZ_1882, G_MEALZ_1883, G_MEALZ_3497